Cardiolipin Biosynthesis CL(15:0/i-16:0/19:0/i-21:0) (SMP0205199)

Organism: Homo sapiens
Category: Metabolite Pathway / Metabolic

Description
Cardiolipin (CL) is an important component of the inner mitochondrial membrane where it constitutes about 20% of the total lipid composition. It is essential for the optimal function of numerous enzymes that are involved in mitochondrial energy metabolism (Wikipedia). Cardiolipin biosynthesis occurs mainly in the mitochondria, but there also exists an alternative synthesis route for CDP-diacylglycerol that takes place in the endoplasmic reticulum. This second route may supplement this pathway. All membrane-localized enzymes are coloured dark green in the image. First, dihydroxyacetone phosphate (or glycerone phosphate) from glycolysis is used by the cytosolic enzyme glycerol-3-phosphate dehydrogenase [NAD(+)] to synthesize sn-glycerol 3-phosphate. Second, the mitochondrial outer membrane enzyme glycerol-3-phosphate acyltransferase esterifies an acyl-group to the sn-1 position of sn-glycerol 3-phosphate to form 1-acyl-sn-glycerol 3-phosphate (lysophosphatidic acid or LPA). Third, the enzyme 1-acyl-sn-glycerol-3-phosphate acyltransferase converts LPA into phosphatidic acid (PA or 1,2-diacyl-sn-glycerol 3-phosphate) by esterifying an acyl-group to the sn-2 position of the glycerol backbone. PA is then transferred to the inner mitochondrial membrane to continue cardiolipin synthesis. Fourth, magnesium-dependent phosphatidate cytidylyltransferase catalyzes the conversion of PA into CDP-diacylglycerol. Fifth, CDP-diacylglycerol--glycerol-3-phosphate 3-phosphatidyltransferase synthesizes phosphatidylglycerophosphate (PGP). Sixth, phosphatidylglycerophosphatase and protein-tyrosine phosphatase dephosphorylates PGP to form phosphatidylglycerol (PG). Last, cardiolipin synthase catalyzes the synthesis of cardiolipin by transferring a phosphatidyl group from a second CDP-diacylglycerol to PG. It requires a divalent metal cation cofactor.

References
PMID 16678169, PMID 21173190, PMID 22409430, PMID 16460752, PMID 24549054, PMID 7772607, PMID 14702039, PMID 17974005